One subsystem of AGORA 1.03 Anaerostipes hadrus DSM 3319, a genome-scale metabolic model of Anaerostipes hadrus DSM 3319: 8 reactions and 4 genes.

- Acetyl-CoA + Butanoyl-CoA ⇌ 3-Oxohexanoyl-CoA + Coenzyme A in the cytosol. acetyl-CoA C-acyltransferase (butanoyl-CoA) (r) (EC 2.3.1.16, 2.3.1.9), encoded by g.32259.CDS.2379 or g.32259.CDS.2379.
- Acetyl-CoA + Hexanoyl-CoA (n-C6:0CoA) ⇌ 3-Oxooctanoyl-CoA + Coenzyme A in the cytosol. acetyl-CoA C-acyltransferase (hexanoyl-CoA) (r) (EC 2.3.1.9), encoded by g.32259.CDS.2379.
- Acetyl-CoA + Octanoyl-CoA (n-C8:0CoA) ⇌ 3-Oxodecanoyl-CoA + Coenzyme A in the cytosol. acetyl-CoA C-acyltransferase (octanoyl-CoA) (r) (EC 2.3.1.16, 2.3.1.9), encoded by g.32259.CDS.2379.
- Acetyl-CoA + Decanoyl-CoA (n-C10:0CoA) ⇌ 3-Oxododecanoyl-CoA + Coenzyme A in the cytosol. acetyl-CoA C-acyltransferase (decanoyl-CoA) (r) (EC 2.3.1.9), encoded by g.32259.CDS.2379.
- Acetyl-CoA + Dodecanoyl-CoA (n-C12:0CoA) ⇌ 3-Oxotetradecanoyl-CoA + Coenzyme A in the cytosol. acetyl-CoA C-acyltransferase (dodecanoyl-CoA) (r) (EC 2.3.1.16, 2.3.1.9), encoded by g.32259.CDS.2379.
- Acetyl-CoA + Tetradecanoyl-CoA (n-C14:0CoA) ⇌ 3-oxopalmitoyl-CoA(4-) + Coenzyme A in the cytosol. acetyl-CoA C-acyltransferase (tetradecanoyl-CoA) (r) (EC 2.3.1.155, 2.3.1.16, 2.3.1.9), encoded by g.32259.CDS.2379.
- acyl carrier protein + Acetyl-CoA ⇌ Acetyl-ACP + Coenzyme A in the cytosol. Acetyl Coenzyme A Acp Transacylase (EC 2.3.1.-, 2.3.1.179, 2.3.1.180), encoded by g.32259.CDS.434 and g.32259.CDS.1705.
- acyl carrier protein + Malonyl-CoA ⇌ Coenzyme A + Malonyl-[acyl-carrier protein] in the cytosol. Malonyl Coenzyme A-Acp Transacylase (EC 2.3.1.-, 2.3.1.0, 2.3.1.39), encoded by g.32259.CDS.1436.

Subsystem: Fatty acid oxidation